Drug metabolism - cytochrome P450 in Helicobacter pylori oki422
Subsystem of 1382924.3 (emmamglass/PATHGENN), a genome-scale metabolic model of Helicobacter pylori oki422. It holds 3 reactions and 3 genes.
The model file names no subsystems; reactions are grouped by the subsystem or pathway that their identifiers have in BiGG, VMH, KEGG or MetaCyc, so a group may be only a fragment of its pathway.
Gene identifiers with a prefix, such as hya:HY04AAS1_1631, appear to be sequence matches in KEGG and can belong to other species.

- 2-Phenyl-1,3-propanediol monocarbamate + NAD <=> 3-Carbamoyl-2-phenylpropionaldehyde + NADH + H+ in the cytosol. 2-phenyl-1,3-propanediol monocarbamate:NAD+ oxidoreductase (EC 1.1.1.1), encoded by hya:HY04AAS1_1631 or nic:DSQ20_07550 or ams:AMIS_46280.
- 4-Hydroxy-5-phenyltetrahydro-1,3-oxazin-2-one + NAD => 5-Phenyl-1,3-oxazinane-2,4-dione + NADH + H+ in the cytosol. 4-hydroxy-5-phenyltetrahydro-1,3-oxazin-2-one:NAD+ oxidoreductase (EC 1.1.1.1), encoded by hya:HY04AAS1_1631 or nic:DSQ20_07550 or ams:AMIS_46280.
- Aldophosphamide + NADH + H+ <=> Alcophosphamide + NAD in the cytosol. alcophosphamide:NAD+ oxidoreductase (EC 1.1.1.1), encoded by hya:HY04AAS1_1631 or nic:DSQ20_07550 or ams:AMIS_46280.

Genes: hya:HY04AAS1_1631, nic:DSQ20_07550, ams:AMIS_46280